De Novo Triacylglycerol Biosynthesis TG(i-24:0/i-20:0/i-16:0) (SMP0043227, PW044131)

Organism: Homo sapiens
Category: Metabolic

Summary:
A triglyceride (TG, triacylglycerol, TAG, or triacylglyceride) is an ester derived from glycerol and three fatty acids. Triglycerides are the main constituents of body fat in humans and other animals, as well as vegetable fat. They are also present in the blood to enable the bidirectional transference of adipose fat and blood glucose from the liver, and are a major component of human skin oils. (Wikipedia) De novo biosynthesis of triglycerides is also known as the phosphatidic acid pathway, and it is mainly associated with the liver and adipose tissue. All membrane-localized enzymes are coloured dark green in the image. First, dihydroxyacetone phosphate (or glycerone phosphate) from glycolysis is used by the cytosolic enzyme glycerol-3-phosphate dehydrogenase [NAD(+)] to synthesize sn-glycerol 3-phosphate. Second, the mitochondrial outer membrane enzyme glycerol-3-phosphate acyltransferase esterifies an acyl-group to the sn-1 position of sn-glycerol 3-phosphate to form 1-acyl-sn-glycerol 3-phosphate (lysophosphatidic acid or LPA). The next three steps are localized to the endoplasmic reticulum membrane. The enzyme 1-acyl-sn-glycerol-3-phosphate acyltransferase converts LPA into phosphatidic acid (1,2-diacyl-sn-glycerol 3-phosphate) by esterifying an acyl-group to the sn-2 position of the glycerol backbone. Next, magnesium-dependent phosphatidate phosphatase catalyzes the conversion of phosphatidic acid into diacylglycerol. Last, the enzyme diacylglycerol O-acyltransferase synthesizes triacylglycerol from diacylglycerol and a fatty acyl-CoA.

Proteins:
Glycerol-3-phosphate acyltransferase 1, mitochondrial (GPAM, Q9HCL2); Glycerol-3-phosphate dehydrogenase [NAD(+)], cytoplasmic (GPD1, P21695); 1-acyl-sn-glycerol-3-phosphate acyltransferase alpha (AGPAT1, Q99943); Diacylglycerol O-acyltransferase 1 (DGAT1, O75907); Phosphatidate phosphatase LPIN1 (LPIN1, Q14693)

Metabolites:
Coenzyme A; DG(i-24:0/i-20:0/0:0); Dihydroxyacetone phosphate; Glycerol 3-phosphate; Hydrogen Ion; Isoeicosanoyl-CoA; Isohexadecanoyl-CoA; Isotetracosanoyl-CoA; LPA(i-24:0/0:0); NAD; NADH; PA(i-24:0/i-20:0); Phosphate; TG(i-24:0/i-20:0/i-16:0); Water

Reactions:
1. NADH + Dihydroxyacetone phosphate + Hydrogen Ion => NAD + Glycerol 3-phosphate; enzyme: Glycerol-3-phosphate dehydrogenase [NAD(+)], cytoplasmic (GPD1)
2. Isotetracosanoyl-CoA + Glycerol 3-phosphate => Coenzyme A + LPA(i-24:0/0:0); enzyme: Glycerol-3-phosphate acyltransferase 1, mitochondrial (GPAM)
3. LPA(i-24:0/0:0) + Isoeicosanoyl-CoA => Coenzyme A + PA(i-24:0/i-20:0); enzyme: 1-acyl-sn-glycerol-3-phosphate acyltransferase alpha (AGPAT1)
4. Water + PA(i-24:0/i-20:0) => DG(i-24:0/i-20:0/0:0) + Phosphate; enzyme: Phosphatidate phosphatase LPIN1 (LPIN1)
5. Isohexadecanoyl-CoA + DG(i-24:0/i-20:0/0:0) => Coenzyme A + TG(i-24:0/i-20:0/i-16:0); enzyme: Diacylglycerol O-acyltransferase 1 (DGAT1)

Linked pathways:
Glycolysis via Dihydroxyacetone phosphate

References:
PMID 18238778, PMID 21873652, PMID 16214399, PMID 8944226, PMID 24549054, PMID 7772607, PMID 14702039, PMID 17974005